Nucleotides in an organism or community that the file does not name
Subsystem of A3R12 (sirno/niche_expansion_data), a genome-scale metabolic model of an organism or community that the file does not name. It holds 3 reactions and 3 genes.
The model file names no subsystems; reactions are grouped by the subsystem or pathway that their identifiers have in BiGG, VMH, KEGG or MetaCyc, so a group may be only a fragment of its pathway.

1. Adenylate kinase
   CMP + CTP <=> 2 CDP  (cytosol)
   Genes: SEED_fig_6666666_304701_peg_1862

2. Adenylate kinase
   CTP + DCMP <=> CDP + DCDP  (cytosol)
   Genes: SEED_fig_6666666_304701_peg_1862

3. Sulfate adenylyltransferase, EC 2.7.7.4
   ATP + H+ + Sulfate => Adenosine 5'-phosphosulfate + Diphosphate  (cytosol)
   Genes: SEED_fig_6666666_304701_peg_2052 and SEED_fig_6666666_304701_peg_2055

Genes: SEED_fig_6666666_304701_peg_1862, SEED_fig_6666666_304701_peg_2052, SEED_fig_6666666_304701_peg_2055